One subsystem of NT5006 (franciscozorrilla/melanie_screen_GEMs), a genome-scale metabolic model of an organism or community that the file does not name: 104 reactions and 2 genes.
The model file names no subsystems; reactions are grouped by the subsystem or pathway that their identifiers have in BiGG, VMH, KEGG or MetaCyc, so a group may be only a fragment of its pathway.

1. (R)-Propane-1,2-diol transport via diffusion (extracellular to periplasm)
   (R)-Propane-1,2-diol [extracellular space] <=> (R)-Propane-1,2-diol [periplasm]

2. (S)-Propane-1,2-diol transport via diffusion (extracellular to periplasm)
   (S)-Propane-1,2-diol [extracellular space] <=> (S)-Propane-1,2-diol [periplasm]

3. 3 hydroxyphenylacetic acid transport via diffusion extracellular to periplasm
   3 Hydroxyphenylacetic acid [extracellular space] <=> 3 Hydroxyphenylacetic acid [periplasm]
   Genes: NZ_CP068170_1_2372

4. LalaDgluMdap (tripeptide) transport via diffusion (extracellular to periplasm)
   L-alanine-D-glutamate-meso-2,6-diaminoheptanedioate [extracellular space] <=> L-alanine-D-glutamate-meso-2,6-diaminoheptanedioate [periplasm]

5. LalaDgluMdapDala (pentapeptide) transport via diffusion (extracellular to periplasm)
   L-alanine-D-glutamate-meso-2,6-diaminoheptanedioate-D-alanine [extracellular space] <=> L-alanine-D-glutamate-meso-2,6-diaminoheptanedioate-D-alanine [periplasm]

6. 5-Methylthio-D-ribose transport via proton diffusion (extracellular to periplasm)
   5-Methylthio-D-ribose [extracellular space] <=> 5-Methylthio-D-ribose [periplasm]

7. N-Acetyl-D-glucosamine transport via diffusion (extracellular to periplasm)
   N-Acetyl-D-glucosamine [extracellular space] <=> N-Acetyl-D-glucosamine [periplasm]

8. N-acetyl-D-mannosamine transport via diffusion (extracellular to periplasm)
   N-Acetyl-D-mannosamine [extracellular space] <=> N-Acetyl-D-mannosamine [periplasm]

9. Agmatine transport via diffusion (extracellular to periplasm)
   Agmatine [extracellular space] <=> Agmatine [periplasm]

10. D-alanyl-D-alanine (DalaDala) transport via diffusion (extracellular to periplasm)
   D-Alanyl-D-alanine [extracellular space] <=> D-Alanyl-D-alanine [periplasm]

11. L-alanine transport via diffusion (extracellular to periplasm)
   L-Alanine [extracellular space] <=> L-Alanine [periplasm]

12. GlcNAc-anhMurNAc transport via diffusion (extracellular to periplasm)
   N-Acetyl-D-glucosamine(anhydrous)N-Acetylmuramic acid [extracellular space] <=> N-Acetyl-D-glucosamine(anhydrous)N-Acetylmuramic acid [periplasm]

13. Arbutin transport via diffusion (extracellular to periplasm)
   Arbutin [extracellular space] => Arbutin [periplasm]

14. L-arginine transport via diffusion (extracellular to periplasm)
   L-Arginine [extracellular space] <=> L-Arginine [periplasm]

15. L-asparagine transport via diffusion (extracellular to periplasm)
   L-Asparagine [extracellular space] <=> L-Asparagine [periplasm]

16. Arsenite transport via diffusion (extracellular to periplasm)
   Arsenite [extracellular space] <=> Arsenite [periplasm]

17. L-aspartate transport via diffusion (extracellular to periplasm)
   L-Aspartate [extracellular space] <=> L-Aspartate [periplasm]

18. Cadmium (Cd+2) transport via diffusion (extracellular to periplasm)
   Cadmium [extracellular space] <=> Cadmium [periplasm]

19. Choline transport via diffusion (extracellular to periplasm)
   Choline [extracellular space] <=> Choline [periplasm]

20. Cellobiose transport transport via diffusion extracellular to periplasm
   Cellobiose [extracellular space] <=> Cellobiose [periplasm]
   Genes: NZ_CP068170_1_2372

21. Cellobiose transport via permease
   Cellobiose [periplasm] => Cellobiose [cytosol]

22. Chloride (Cl-1) transport via diffusion (extracellular to periplasm)
   Chloride [extracellular space] <=> Chloride [periplasm]

23. Cobalt (Co+2) transport via diffusion (extracellular to periplasm)
   Co2+ [extracellular space] <=> Co2+ [periplasm]

24. L-carnitine transport via diffusion (extracellular to periplasm)
   L-Carnitine [extracellular space] <=> L-Carnitine [periplasm]

25. Cytosine transport via diffusion (extracellular to periplasm)
   Cytosine [extracellular space] <=> Cytosine [periplasm]

26. Copper (Cu+2) transport via diffusion (extracellular to periplasm)
   Cu2+ [extracellular space] <=> Cu2+ [periplasm]

27. Copper (Cu+1) transport via diffusion (extracellular to periplasm)
   Cu+ [extracellular space] <=> Cu+ [periplasm]

28. D-cysteine transport via diffusion (extracellular to periplasm)
   D-Cysteine [extracellular space] <=> D-Cysteine [periplasm]

29. D-Alanine transport via diffusion (extracellular to periplasm)
   D-Alanine [extracellular space] <=> D-Alanine [periplasm]

30. 1,5-Diaminopentane transport via diffusion (extracellular to periplasm)
   1,5-Diaminopentane [extracellular space] <=> 1,5-Diaminopentane [periplasm]

31. D-arabinose transport via diffusion (extracellular to periplasm)
   D Arabinose [extracellular space] <=> D Arabinose [periplasm]
   Genes: NZ_CP068170_1_2372

32. Decanoate transport via diffusion (extracellular to periplasm)
   Decanoate (n-C10:0) [extracellular space] <=> Decanoate (n-C10:0) [periplasm]

33. DCMP transport via diffusion (extracellular to periplasm)
   DCMP [extracellular space] <=> DCMP [periplasm]

34. Deoxyinosine transport via diffusion (extracellular to periplasm)
   Deoxyinosine [extracellular space] <=> Deoxyinosine [periplasm]

35. Iron (III) transport via diffusion (extracellular to periplasm)
   Fe3+ [extracellular space] <=> Fe3+ [periplasm]

36. D-fructuronate transport via diffusion (extracellular)
   D-Fructuronate [extracellular space] <=> D-Fructuronate [periplasm]

37. Glycero-3-phosphocholine transport via diffusion (extracellular to periplasm)
   Sn-Glycero-3-phosphocholine [extracellular space] <=> Sn-Glycero-3-phosphocholine [periplasm]

38. Glycero-3-phosphoethanolamine transport via diffusion (extracellular to periplasm)
   Sn-Glycero-3-phosphoethanolamine [extracellular space] <=> Sn-Glycero-3-phosphoethanolamine [periplasm]

39. Glycero-3-phospho-1-inositol transport via diffusion (extracellular to periplasm)
   Sn-Glycero-3-phospho-1-inositol [extracellular space] <=> Sn-Glycero-3-phospho-1-inositol [periplasm]

40. Glycerophosphserine transport via diffusion (extracellular to periplasm)
   Glycerophosphoserine [extracellular space] <=> Glycerophosphoserine [periplasm]

41. D-glucosamine transport via diffusion (extracellular to periplasm)
   D-Glucosamine [extracellular space] <=> D-Glucosamine [periplasm]

42. Gamma-butyrobetaine transport via diffusion (extracellular to periplasm)
   Gamma-butyrobetaine [extracellular space] <=> Gamma-butyrobetaine [periplasm]

43. L-glutamine transport via diffusion (extracellular to periplasm)
   L-Glutamine [extracellular space] <=> L-Glutamine [periplasm]

44. Glycine betaine transport via diffusion (extracellular to periplasm)
   Glycine betaine [extracellular space] <=> Glycine betaine [periplasm]

45. Glycerol-3-phosphate transport via diffusion (extracellular to periplasm)
   Glycerol 3-phosphate [extracellular space] <=> Glycerol 3-phosphate [periplasm]

46. Glycine transport via diffusion (extracellular to periplasm)
   Glycine [extracellular space] <=> Glycine [periplasm]

47. Glutathione transport via diffusion (extracellular to periplasm)
   Reduced glutathione [extracellular space] <=> Reduced glutathione [periplasm]

48. H2O transport via diffusion (extracellular to periplasm)
   H2O [extracellular space] <=> H2O [periplasm]
   Genes: none (spontaneous)

49. H2s transport via diffusion (extracellular to periplasm)
   Hydrogen sulfide [extracellular space] <=> Hydrogen sulfide [periplasm]

50. Mercury (Hg+2) transport via diffusion (extracellular to periplasm)
   Hg2+ [extracellular space] <=> Hg2+ [periplasm]

51. L-histidine transport via diffusion (extracellular to periplasm)
   L-Histidine [extracellular space] <=> L-Histidine [periplasm]

52. Hexanoate transport via diffusion (extracellular to periplasm)
   Hexanoate (n-C6:0) [extracellular space] <=> Hexanoate (n-C6:0) [periplasm]

53. L-isoleucine transport via diffusion (extracellular to periplasm)
   L-Isoleucine [extracellular space] <=> L-Isoleucine [periplasm]

54. Potassium transport via diffusion (extracellular to periplasm)
   Potassium [extracellular space] <=> Potassium [periplasm]

55. L-alanyl-L-glutamate transport via diffusion (extracellular to periplasm)
   L-alanine-L-glutamate [extracellular space] <=> L-alanine-L-glutamate [periplasm]

56. L-leucine transport via diffusion (extracellular to periplasm)
   L-Leucine [extracellular space] <=> L-Leucine [periplasm]

57. L-lactate transport via diffusion (extracellular to periplasm)
   L-Lactate [extracellular space] <=> L-Lactate [periplasm]

58. L-lysine transport via diffusion (extracellular to periplasm)
   L-Lysine [extracellular space] <=> L-Lysine [periplasm]

59. 2-O-alpha-mannosyl-D-glycerate transport via diffusion (extracellular to periplasm)
   2(alpha-D-Mannosyl)-D-glycerate [extracellular space] <=> 2(alpha-D-Mannosyl)-D-glycerate [periplasm]

60. D-mannose transport via diffusion (extracellular to periplasm)
   D-Mannose [extracellular space] <=> D-Mannose [periplasm]

61. L-methionine transport via diffusion (extracellular to periplasm)
   L-Methionine [extracellular space] <=> L-Methionine [periplasm]

62. Magnesium (Mg+2) transport via diffusion (extracellular to periplasm)
   Magnesium [extracellular space] <=> Magnesium [periplasm]

63. Nitrious oxide transport via diffusion (extracellular to periplasm)
   Nitrous oxide [extracellular space] <=> Nitrous oxide [periplasm]

64. Ammonia transport via diffusion (extracellular to periplasm)
   Ammonium [extracellular space] <=> Ammonium [periplasm]
   Genes: none (spontaneous)

65. Nickel transport via diffusion (extracellular to periplasm)
   Nickel [extracellular space] <=> Nickel [periplasm]

66. Nitrite transport via diffusion (extracellular to periplasm)
   Nitrite [extracellular space] <=> Nitrite [periplasm]

67. Nitrate transport via diffusion (extracellular to periplasm)
   Nitrate [extracellular space] <=> Nitrate [periplasm]

68. Nitric oxide transport via diffusion (extracellular to periplasm)
   Nitric oxide [extracellular space] <=> Nitric oxide [periplasm]

69. Octanoate transport via diffusion (extracellular to periplasm)
   Octanoate (n-C8:0) [extracellular space] <=> Octanoate (n-C8:0) [periplasm]

70. Ornithine transport via diffusion (extracellular to periplasm)
   Ornithine [extracellular space] <=> Ornithine [periplasm]

71. Phosphoenolpyruvate transport via diffusion extracellular to periplasm
   Phosphoenolpyruvate [extracellular space] <=> Phosphoenolpyruvate [periplasm]

72. Pantothenate transport via diffusion (extracellular to periplasm)
   (R)-Pantothenate [extracellular space] <=> (R)-Pantothenate [periplasm]

73. Propanal transport via diffusion (extracellular to periplasm)
   Propanal [extracellular space] <=> Propanal [periplasm]

74. 3-phenylpropionate transport via diffusion (extracellular to periplasm)
   Phenylpropanoate [extracellular space] <=> Phenylpropanoate [periplasm]

75. L-Prolinylglycine transport via diffusion (extracellular to periplasm)
   L-Prolinylglycine [extracellular space] <=> L-Prolinylglycine [periplasm]

76. L-proline transport via diffusion (extracellular to periplasm)
   L-Proline [extracellular space] <=> L-Proline [periplasm]

77. Putrescine transport via diffusion (extracellular to periplasm)
   Putrescine [extracellular space] <=> Putrescine [periplasm]

78. Pyridoxamine transport via diffusion (extracellular)
   Pyridoxamine [extracellular space] <=> Pyridoxamine [periplasm]

79. Pyridoxine transport via diffusion (extracellular)
   Pyridoxine [extracellular space] <=> Pyridoxine [periplasm]

80. Pyruvate transport via diffusion (extracellular to periplasm)
   Pyruvate [extracellular space] <=> Pyruvate [periplasm]

81. Ribose 5-phosphate transport via diffusion (extracellular to periplasm)
   Alpha-D-Ribose 5-phosphate [extracellular space] <=> Alpha-D-Ribose 5-phosphate [periplasm]

82. Raffinose transport transport via diffusion extracellular to periplasm
   Raffinose [extracellular space] <=> Raffinose [periplasm]
   Genes: NZ_CP068170_1_2372

83. Ribose transport via diffusion (extracellular to periplasm)
   D-Ribose [extracellular space] <=> D-Ribose [periplasm]

84. Salicin transport transport via diffusion extracellular to periplasm
   Salicin [extracellular space] <=> Salicin [periplasm]
   Genes: NZ_CP068170_1_2372

85. Sulfite transport via diffusion (extracellular to periplasm)
   Sulfite [extracellular space] <=> Sulfite [periplasm]

86. Sulfate transport via diffusion (extracellular to periplasm)
   Sulfate [extracellular space] <=> Sulfate [periplasm]

87. Spermidine transport via diffusion (extracellular to periplasm)
   Spermidine [extracellular space] <=> Spermidine [periplasm]

88. Sucrose transport transport via diffusion (extracellular to periplasm)
   Sucrose [extracellular space] <=> Sucrose [periplasm]

89. Sucrose transport via permease
   Sucrose [periplasm] => Sucrose [cytosol]
   Genes: NZ_CP068170_1_2463

90. Tetrathionate transport via diffusion extracellular to periplasm
   Tetrathionate [extracellular space] <=> Tetrathionate [periplasm]

91. Thiamine transport via diffusion (extracellular to periplasm)
   Thiamin [extracellular space] <=> Thiamin [periplasm]

92. Phospho-L-threonine transport via diffusion (extracellular to periplasm)
   L-Threonine O-3-phosphate [extracellular space] <=> L-Threonine O-3-phosphate [periplasm]

93. L-threonine transport via diffusion (extracellular to periplasm)
   L-Threonine [extracellular space] <=> L-Threonine [periplasm]

94. Trimethylamine N-oxide transport via diffusion (extracellular to periplasm)
   Trimethylamine N-oxide [extracellular space] <=> Trimethylamine N-oxide [periplasm]

95. Trimethylamine transport via diffusion (extracellular to periplasm)
   Trimethylamine [extracellular space] <=> Trimethylamine [periplasm]

96. Trehalose transport via diffusion (extracellular to periplasm)
   Trehalose [extracellular space] <=> Trehalose [periplasm]

97. Thiosulfate transport via diffusion (extracellular to periplasm)
   Thiosulfate [extracellular space] <=> Thiosulfate [periplasm]

98. UDP-N-acetyl-D-glucosamine transport via diffusion (extracellular to periplasm)
   UDP-N-acetyl-D-glucosamine [extracellular space] <=> UDP-N-acetyl-D-glucosamine [periplasm]

99. UMP transport via diffusion (extracellular to periplasm)
   UMP [extracellular space] <=> UMP [periplasm]

100. Uracil transport via diffusion (extracellular to periplasm)
   Uracil [extracellular space] <=> Uracil [periplasm]

101. Urea transport via diffusion (extracellular to periplasm)
   Urea [extracellular space] <=> Urea [periplasm]

102. L-valine transport via diffusion (extracellular to periplasm)
   L-Valine [extracellular space] <=> L-Valine [periplasm]

103. Xanthosine transport via diffusion (extracellular to periplasm)
   Xanthosine [extracellular space] <=> Xanthosine [periplasm]

104. D-xylose transport via diffusion (extracellular to periplasm)
   D-Xylose [extracellular space] <=> D-Xylose [periplasm]

Subsystem: Transport, Outer Membrane Porin